Cardiolipin Biosynthesis CL(8:0/12:0/i-15:0/25:0) (SMP0227405)

Organism: Homo sapiens
Category: Metabolite Pathway / Metabolic

Summary
Cardiolipin (CL) is an important component of the inner mitochondrial membrane where it constitutes about 20% of the total lipid composition. It is essential for the optimal function of numerous enzymes that are involved in mitochondrial energy metabolism (Wikipedia). Cardiolipin biosynthesis occurs mainly in the mitochondria, but there also exists an alternative synthesis route for CDP-diacylglycerol that takes place in the endoplasmic reticulum. This second route may supplement this pathway. All membrane-localized enzymes are coloured dark green in the image. First, dihydroxyacetone phosphate (or glycerone phosphate) from glycolysis is used by the cytosolic enzyme glycerol-3-phosphate dehydrogenase [NAD(+)] to synthesize sn-glycerol 3-phosphate. Second, the mitochondrial outer membrane enzyme glycerol-3-phosphate acyltransferase esterifies an acyl-group to the sn-1 position of sn-glycerol 3-phosphate to form 1-acyl-sn-glycerol 3-phosphate (lysophosphatidic acid or LPA). Third, the enzyme 1-acyl-sn-glycerol-3-phosphate acyltransferase converts LPA into phosphatidic acid (PA or 1,2-diacyl-sn-glycerol 3-phosphate) by esterifying an acyl-group to the sn-2 position of the glycerol backbone. PA is then transferred to the inner mitochondrial membrane to continue cardiolipin synthesis. Fourth, magnesium-dependent phosphatidate cytidylyltransferase catalyzes the conversion of PA into CDP-diacylglycerol. Fifth, CDP-diacylglycerol--glycerol-3-phosphate 3-phosphatidyltransferase synthesizes phosphatidylglycerophosphate (PGP). Sixth, phosphatidylglycerophosphatase and protein-tyrosine phosphatase dephosphorylates PGP to form phosphatidylglycerol (PG). Last, cardiolipin synthase catalyzes the synthesis of cardiolipin by transferring a phosphatidyl group from a second CDP-diacylglycerol to PG. It requires a divalent metal cation cofactor.

Proteins
Glycerol-3-phosphate dehydrogenase [NAD(+)], cytoplasmic (GPD1, P21695); 1-Acyl-sn-glycerol-3-phosphate acyltransferase epsilon (AGPAT5, Q9NUQ2); Phosphatidate cytidylyltransferase 2 (CDS2, O95674); CDP-diacylglycerol--glycerol-3-phosphate 3-phosphatidyltransferase, mitochondrial (PGS1, Q32NB8); Phosphatidylglycerophosphatase and protein-tyrosine phosphatase 1 (PTPMT1, Q8WUK0); Cardiolipin synthase (CRLS1, Q9UJA2); Glycerol-3-phosphate acyltransferase

Genes in the diagram
GPAM

Metabolites
Coenzyme A; Cytidine monophosphate; Cytidine triphosphate; Dihydroxyacetone phosphate; Glycerol 3-phosphate; Hydrogen Ion; Lauroyl-CoA; LysoPA(8:0/0:0); NAD; NADH; Octanoyl-CoA; PA(8:0/12:0); PG(16:0/16:0); Phosphate; Pyrophosphate; Water

Reactions among these elements
1. Dihydroxyacetone phosphate + NADH => Glycerol 3-phosphate + NAD; enzyme: Glycerol-3-phosphate dehydrogenase [NAD(+)], cytoplasmic (GPD1)
2. Octanoyl-CoA + Glycerol 3-phosphate => Coenzyme A + LysoPA(8:0/0:0); enzyme: Glycerol-3-phosphate acyltransferase (GPAM)
3. LysoPA(8:0/0:0) + Lauroyl-CoA => Coenzyme A + PA(8:0/12:0); enzyme: 1-Acyl-sn-glycerol-3-phosphate acyltransferase epsilon

References
PMID 16678169, PMID 21173190, PMID 22409430, PMID 18238778, PMID 24549054, PMID 7772607, PMID 14702039, PMID 17974005